# Degradation of aromatic compounds - Sphaerotilus microaerophilus
KEGG pathway smio01220
Organism: Sphaerotilus microaerophilus (Prokaryotes > Bacteria > Betaproteobacteria > Sphaerotilus)
Projected from a reference pathway through KEGG orthologs, so not all of it need apply to this organism.
Class: Pathway map

Catechol meta-cleavage, catechol => acetyl-CoA / 4-methylcatechol => propanoyl-CoA (module M00569, complete in this genome):
1) Catechol => 2-Hydroxymuconate semialdehyde. Catechol + Oxygen <=> 2-Hydroxymuconate semialdehyde (R00816, EC 1.13.11.2). Catalysed by catechol 2,3-dioxygenase: CATMQ487_04140, CATMQ487_17540.
2) 2-Hydroxymuconate semialdehyde => 2-Hydroxymuconate. 2-Hydroxymuconate semialdehyde + NAD+ + H2O <=> 2-Hydroxymuconate + NADH + H+ (R02762, EC 1.2.1.85). Catalysed by aminomuconate-semialdehyde/2-hydroxymuconate-6-semialdehyde dehydrogenase: CATMQ487_04120, CATMQ487_17550.
3) 2-Hydroxymuconate <=> gamma-Oxalocrotonate (R03966, EC 5.3.2.6). Catalysed by 4-oxalocrotonate tautomerase: CATMQ487_04030.
4) gamma-Oxalocrotonate => 2-Hydroxy-2,4-pentadienoate. gamma-Oxalocrotonate <=> 2-Hydroxy-2,4-pentadienoate + CO2 (R02602, EC 4.1.1.77). Catalysed by 2-oxo-3-hexenedioate decarboxylase: CATMQ487_04100, CATMQ487_17570.
- Alternative to steps 2-4: 2-Hydroxymuconate semialdehyde => 2-Hydroxy-2,4-pentadienoate. 2-Hydroxy-2,4-pentadienoate + Formate <=> 2-Hydroxymuconate semialdehyde + H2O (R02604, EC 3.7.1.9). Catalysed by 2-hydroxymuconate-semialdehyde hydrolase: CATMQ487_04090.
5) 2-Hydroxy-2,4-pentadienoate => 4-Hydroxy-2-oxopentanoate. 2-Hydroxy-2,4-pentadienoate + H2O <=> 4-Hydroxy-2-oxopentanoate (R02601, EC 4.2.1.80). Catalysed by 2-keto-4-pentenoate hydratase: hsaE (CATMQ487_02860); 2-oxopent-4-enoate/cis-2-oxohex-4-enoate hydratase: CATMQ487_04110, CATMQ487_17560, CATMQ487_31610.
6) 4-Hydroxy-2-oxopentanoate => Pyruvate + Acetaldehyde. Acetaldehyde + Pyruvate <=> 4-Hydroxy-2-oxopentanoate (R00750, EC 4.1.3.39). Catalysed by 4-hydroxy-2-oxovalerate/4-hydroxy-2-oxohexanoate aldolase: mhpE_1 (CATMQ487_04050), mhpE_2 (CATMQ487_17590), mhpE_3 (CATMQ487_31630).
7) Acetaldehyde => Acetyl-CoA. Acetaldehyde + CoA + NAD+ <=> Acetyl-CoA + NADH + H+ (R00228, EC 1.2.1.10). Catalysed by acetaldehyde/propanal dehydrogenase: mhpF_1 (CATMQ487_04060), CATMQ487_17580, mhpF_2 (CATMQ487_31620).
8) New starting compound: 4-Methylcatechol => 2-Hydroxy-5-methyl-cis,cis-muconic semialdehyde. 4-Methylcatechol + Oxygen <=> 2-Hydroxy-5-methyl-cis,cis-muconic semialdehyde (R05295, EC 1.13.11.2). Catalysed by catechol 2,3-dioxygenase: CATMQ487_04140, CATMQ487_17540.
9) 2-Hydroxy-5-methyl-cis,cis-muconic semialdehyde => 2-Hydroxy-5-methyl-cis,cis-muconate. 2-Hydroxy-5-methyl-cis,cis-muconic semialdehyde + NAD+ + H2O <=> 2-Hydroxy-5-methyl-cis,cis-muconate + NADH + H+ (R05353, EC 1.2.1.85). Catalysed by aminomuconate-semialdehyde/2-hydroxymuconate-6-semialdehyde dehydrogenase: CATMQ487_04120, CATMQ487_17550.
10) 2-Hydroxy-5-methyl-cis,cis-muconate <=> 2-Oxo-5-methyl-cis-muconate (R05389, EC 5.3.2.6). Catalysed by 4-oxalocrotonate tautomerase: CATMQ487_04030.
11) 2-Oxo-5-methyl-cis-muconate => 2-Hydroxy-cis-hex-2,4-dienoate. 2-Oxo-5-methyl-cis-muconate <=> 2-Hydroxy-cis-hex-2,4-dienoate + CO2 (R05374, EC 4.1.1.77). Catalysed by 2-oxo-3-hexenedioate decarboxylase: CATMQ487_04100, CATMQ487_17570.
- Alternative to steps 9-11: 2-Hydroxy-5-methyl-cis,cis-muconic semialdehyde => 2-Hydroxy-cis-hex-2,4-dienoate. 2-Hydroxy-5-methyl-cis,cis-muconic semialdehyde + H2O <=> Formate + 2-Hydroxy-cis-hex-2,4-dienoate (R05865, EC 3.7.1.9). Catalysed by 2-hydroxymuconate-semialdehyde hydrolase: CATMQ487_04090.
12) 2-Hydroxy-cis-hex-2,4-dienoate => 4-Hydroxy-2-oxohexanoic acid. 2-Hydroxy-cis-hex-2,4-dienoate + H2O <=> 4-Hydroxy-2-oxohexanoic acid (R05864, EC 4.2.1.132). Catalysed by 2-oxopent-4-enoate/cis-2-oxohex-4-enoate hydratase: CATMQ487_04110, CATMQ487_17560, CATMQ487_31610.
13) 4-Hydroxy-2-oxohexanoic acid => Pyruvate + Propanal. Propanal + Pyruvate <=> 4-Hydroxy-2-oxohexanoic acid (R05298, EC 4.1.3.43). Catalysed by 4-hydroxy-2-oxovalerate/4-hydroxy-2-oxohexanoate aldolase: mhpE_1, mhpE_2, mhpE_3.
14) Propanal => Propanoyl-CoA. Propanal + NAD+ + CoA <=> Propanoyl-CoA + NADH + H+ (R09097, EC 1.2.1.87). Catalysed by acetaldehyde/propanal dehydrogenase: mhpF_1, CATMQ487_17580, mhpF_2.

Homoprotocatechuate degradation, homoprotocatechuate => 2-oxohept-3-enedioate (module M00533, complete in this genome):
1) 3,4-Dihydroxyphenylacetate => 2-Hydroxy-5-carboxymethylmuconate semialdehyde. 3,4-Dihydroxyphenylacetate + Oxygen <=> 2-Hydroxy-5-carboxymethylmuconate semialdehyde (R03303, EC 1.13.11.15). Catalysed by 3,4-dihydroxyphenylacetate 2,3-dioxygenase: hpcB (CATMQ487_02930).
2) 2-Hydroxy-5-carboxymethylmuconate semialdehyde => 5-Carboxymethyl-2-hydroxymuconate. 2-Hydroxy-5-carboxymethylmuconate semialdehyde + NAD+ + H2O <=> 5-Carboxymethyl-2-hydroxymuconate + NADH + H+ (R04418, EC 1.1.1.312, 1.2.1.60). Catalysed by 5-carboxymethyl-2-hydroxymuconic-semialdehyde dehydrogenase: hpaE (CATMQ487_02940); 2-hydroxy-4-carboxymuconate semialdehyde hemiacetal dehydrogenase: CATMQ487_08090.
3) 5-Carboxymethyl-2-hydroxymuconate <=> 5-Carboxy-2-oxohept-3-enedioate (R04379, EC 5.3.3.10). Catalysed by 5-carboxymethyl-2-hydroxymuconate isomerase: hpaF (CATMQ487_02920).
4) 5-Carboxy-2-oxohept-3-enedioate => 2-Hydroxyhepta-2,4-dienedioate. 5-Carboxy-2-oxohept-3-enedioate <=> 2-Hydroxyhepta-2,4-dienedioate + CO2 (R04380, EC 4.1.1.68). Catalysed by 5-oxopent-3-ene-1,2,5-tricarboxylate decarboxylase / 2-hydroxyhepta-2,4-diene-1,7-dioate isomerase: CATMQ487_02950, hpaG (CATMQ487_02960).
5) 2-Hydroxyhepta-2,4-dienedioate => 2-Oxohept-3-enedioate. 2-Oxohept-3-enedioate <=> 2-Hydroxyhepta-2,4-dienedioate (R04134, EC 5.3.3.-). Catalysed by 5-oxopent-3-ene-1,2,5-tricarboxylate decarboxylase / 2-hydroxyhepta-2,4-diene-1,7-dioate isomerase: CATMQ487_02950, hpaG.

Benzoate degradation, cyclohexanecarboxylic acid =>pimeloyl-CoA (module M00540, complete in this genome):
1) Cyclohexane-1-carboxylate => Cyclohexane-1-carbonyl-CoA. Cyclohexane-1-carboxylate + CoA + ATP <=> Cyclohexane-1-carbonyl-CoA + AMP + Diphosphate (R05620, EC 6.2.1.-). Catalysed by cyclohexanecarboxylate-CoA ligase: CATMQ487_06390.
2) Cyclohexane-1-carbonyl-CoA => Cyclohex-1-ene-1-carbonyl-CoA. Cyclohexane-1-carbonyl-CoA + Acceptor <=> Cyclohex-1-ene-1-carbonyl-CoA + Reduced acceptor (R05619, EC 1.3.-.-). Catalysed by cyclohexanecarboxyl-CoA dehydrogenase: CATMQ487_06380.
3) Cyclohex-1-ene-1-carbonyl-CoA => 2-Hydroxycyclohexane-1-carbonyl-CoA. Cyclohex-1-ene-1-carbonyl-CoA + H2O <=> 2-Hydroxycyclohexane-1-carbonyl-CoA (R05600, EC 4.2.1.-). Catalysed by cyclohex-1-ene-1-carboxyl-CoA hydratase: CATMQ487_06410.
4) 2-Hydroxycyclohexane-1-carbonyl-CoA => 2-Oxocyclohexane-1-carbonyl-CoA. 2-Hydroxycyclohexane-1-carbonyl-CoA + NAD+ <=> 2-Oxocyclohexane-1-carbonyl-CoA + NADH + H+ (R05582, EC 1.1.1.-). Catalysed by 2-hydroxycyclohexanecarboxyl-CoA dehydrogenase: CATMQ487_06360.
5) 2-Oxocyclohexane-1-carbonyl-CoA => Pimeloyl-CoA. 2-Oxocyclohexane-1-carbonyl-CoA + H2O <=> Pimeloyl-CoA (R05592, EC 3.1.2.-). Catalysed by 2-ketocyclohexanecarboxyl-CoA hydrolase: menB (CATMQ487_06370).

Benzene degradation, benzene => catechol (module M00548, complete in this genome):
1) Benzene => Phenol. Benzene + Oxygen + NADH + H+ <=> Phenol + NAD+ + H2O (R10042, EC 1.14.13.244). Catalysed by phenol/toluene 2-monooxygenase (NADH) P3/A3: mphN (CATMQ487_04190); phenol/toluene 2-monooxygenase (NADH) P1/A1: mphL (CATMQ487_04210); phenol/toluene 2-monooxygenase (NADH) P2/A2: CATMQ487_04200; phenol/toluene 2-monooxygenase (NADH) P4/A4: mphO (CATMQ487_04180); phenol/toluene 2-monooxygenase (NADH) P5/A5: mphP_1 (CATMQ487_04170); phenol/toluene 2-monooxygenase (NADH) P0/A0: CATMQ487_04220.
2) Phenol => Catechol. Phenol + Oxygen + NADH + H+ <=> Catechol + NAD+ + H2O (R10043, EC 1.14.13.244). Catalysed by phenol/toluene 2-monooxygenase (NADH) P3/A3: mphN; phenol/toluene 2-monooxygenase (NADH) P1/A1: mphL; phenol/toluene 2-monooxygenase (NADH) P2/A2: CATMQ487_04200; phenol/toluene 2-monooxygenase (NADH) P4/A4: mphO; phenol/toluene 2-monooxygenase (NADH) P5/A5: mphP_1; phenol/toluene 2-monooxygenase (NADH) P0/A0: CATMQ487_04220.

Trans-cinnamate degradation, trans-cinnamate => acetyl-CoA (module M00545, partly present):
1) trans-Cinnamate => cis-3-(3-Carboxyethenyl)-3,5-cyclohexadiene-1,2-diol. trans-Cinnamate + Oxygen + NADH + H+ <=> cis-3-(3-Carboxyethenyl)-3,5-cyclohexadiene-1,2-diol + NAD+ (R06783, EC 1.14.12.19). Catalysed by 3-phenylpropionate/trans-cinnamate dioxygenase ferredoxin reductase component: CATMQ487_08150.
2) cis-3-(3-Carboxyethenyl)-3,5-cyclohexadiene-1,2-diol => trans-2,3-Dihydroxycinnamate. Reaction R06785. No gene is listed for this step.
3) From the substrate of step 1: trans-Cinnamate => trans-3-Hydroxycinnamate. Reaction R06781. No gene is listed for this step.
4) trans-3-Hydroxycinnamate => trans-2,3-Dihydroxycinnamate. trans-3-Hydroxycinnamate + Oxygen + NADH + H+ <=> trans-2,3-Dihydroxycinnamate + H2O + NAD+ (R06787, EC 1.14.13.127). Catalysed by 3-(3-hydroxy-phenyl)propionate hydroxylase: CATMQ487_16280, CATMQ487_23390, mhpA_1 (CATMQ487_25930), mhpA_2 (CATMQ487_29880).
5) trans-2,3-Dihydroxycinnamate => 2-Hydroxy-6-ketononatrienedioate. trans-2,3-Dihydroxycinnamate + Oxygen <=> 2-Hydroxy-6-ketononatrienedioate (R06788, EC 1.13.11.16). Catalysed by 2,3-dihydroxyphenylpropionate 1,2-dioxygenase: mhpB (CATMQ487_25910).
6) 2-Hydroxy-6-ketononatrienedioate => 2-Hydroxy-2,4-pentadienoate. Reaction R06789. No gene is listed for this step.
7) 2-Hydroxy-2,4-pentadienoate => 4-Hydroxy-2-oxopentanoate. Reaction R02601 (hsaE, CATMQ487_04110, CATMQ487_17560, CATMQ487_31610), as in step 5 of module M00569.
8) 4-Hydroxy-2-oxopentanoate => Acetaldehyde. Reaction R00750 (mhpE_1, mhpE_2, mhpE_3), as in step 6 of module M00569.
9) Acetaldehyde => Acetyl-CoA. Reaction R00228 (mhpF_1, CATMQ487_17580, mhpF_2), as in step 7 of module M00569.

Further reactions:
- 2-Hydroxy-3-carboxy-6-oxo-7-methylocta-2,4-dienoate => 2-Hydroxy-6-oxo-7-methylocta-2,4-dienoate. 2-Hydroxy-3-carboxy-6-oxo-7-methylocta-2,4-dienoate <=> 2-Hydroxy-6-oxo-7-methylocta-2,4-dienoate + CO2 (R05377, EC 4.1.1.-). Catalysed by HCOMODA/2-hydroxy-3-carboxy-muconic semialdehyde decarboxylase: CATMQ487_00270.
- 2-Oxo-2,3-dihydrofuran-5-acetate => 3-Oxoadipate. 2-Oxo-2,3-dihydrofuran-5-acetate + H2O <=> 3-Oxoadipate (R02991, EC 3.1.1.24). Catalysed by 3-oxoadipate enol-lactonase: CATMQ487_07410.
- Toluene => Benzyl alcohol. Benzyl alcohol + 2 Oxidized ferredoxin + H2O <=> Toluene + Oxygen + 2 Reduced ferredoxin + 2 H+ (R02550, EC 1.14.13.-). Catalysed by toluene monooxygenase system protein A: CATMQ487_04310; toluene monooxygenase system protein B: CATMQ487_04320; toluene monooxygenase system ferredoxin subunit: CATMQ487_04330; toluene monooxygenase system protein D: CATMQ487_04340; toluene monooxygenase system protein E: CATMQ487_04350; toluene monooxygenase electron transfer component: mphP_2 (CATMQ487_04360).
- Phthalate => cis-4,5-Dihydroxycyclohexa-1(6),2-diene-1,2-dicarboxylate. Phthalate + Oxygen + NADH + H+ <=> cis-4,5-Dihydroxycyclohexa-1(6),2-diene-1,2-dicarboxylate + NAD+ (R03630, EC 1.14.12.7). Catalysed by phthalate 4,5-dioxygenase: CATMQ487_34500.
- 4-Hydroxybenzoate => 3,4-Dihydroxybenzoate. 4-Hydroxybenzoate + Oxygen + NADPH + H+ <=> 3,4-Dihydroxybenzoate + NADP+ + H2O (R01298, EC 1.14.13.2). Catalysed by p-hydroxybenzoate 3-monooxygenase: pobA (CATMQ487_07430).
- 2,3-Dihydroxytoluene => 2-Hydroxy-6-keto-2,4-heptadienoate. 2,3-Dihydroxytoluene + Oxygen <=> 2-Hydroxy-6-keto-2,4-heptadienoate (R04089, EC 1.13.11.2). Catalysed by catechol 2,3-dioxygenase: CATMQ487_04140, CATMQ487_17540.
- Toluene => o-Cresol. Toluene + Oxygen + NADH + H+ <=> o-Cresol + NAD+ + H2O (R03560, EC 1.14.13.243). Catalysed by phenol/toluene 2-monooxygenase (NADH) P3/A3: mphN; phenol/toluene 2-monooxygenase (NADH) P1/A1: mphL; phenol/toluene 2-monooxygenase (NADH) P2/A2: CATMQ487_04200; phenol/toluene 2-monooxygenase (NADH) P4/A4: mphO; phenol/toluene 2-monooxygenase (NADH) P5/A5: mphP_1; phenol/toluene 2-monooxygenase (NADH) P0/A0: CATMQ487_04220.
- o-Cresol => 2,3-Dihydroxytoluene. o-Cresol + Oxygen + NADH + H+ <=> 2,3-Dihydroxytoluene + NAD+ + H2O (R03608, EC 1.14.13.243). Catalysed by phenol/toluene 2-monooxygenase (NADH) P3/A3: mphN; phenol/toluene 2-monooxygenase (NADH) P1/A1: mphL; phenol/toluene 2-monooxygenase (NADH) P2/A2: CATMQ487_04200; phenol/toluene 2-monooxygenase (NADH) P4/A4: mphO; phenol/toluene 2-monooxygenase (NADH) P5/A5: mphP_1; phenol/toluene 2-monooxygenase (NADH) P0/A0: CATMQ487_04220.
- Toluene => 3-Cresol. Toluene + Oxygen + NADPH + H+ <=> 3-Cresol + NADP+ + H2O (R03562, EC 1.14.13.-). Catalysed by toluene monooxygenase system protein A: CATMQ487_04310; toluene monooxygenase system protein B: CATMQ487_04320; toluene monooxygenase system ferredoxin subunit: CATMQ487_04330; toluene monooxygenase system protein D: CATMQ487_04340; toluene monooxygenase system protein E: CATMQ487_04350; toluene monooxygenase electron transfer component: mphP_2.
- Toluene => 4-Cresol. Toluene + NADH + H+ + Oxygen <=> 4-Cresol + NAD+ + H2O (R05666, EC 1.14.13.236). Catalysed by toluene monooxygenase system protein A: CATMQ487_04310; toluene monooxygenase system protein B: CATMQ487_04320; toluene monooxygenase system ferredoxin subunit: CATMQ487_04330; toluene monooxygenase system protein D: CATMQ487_04340; toluene monooxygenase system protein E: CATMQ487_04350; toluene monooxygenase electron transfer component: mphP_2.
- 2-Hydroxy-5-carboxymethylmuconate semialdehyde => 5-Carboxymethyl-2-hydroxymuconate. 2-Hydroxy-5-carboxymethylmuconate semialdehyde + NADP+ + H2O <=> 5-Carboxymethyl-2-hydroxymuconate + NADPH + H+ (R04419, EC 1.1.1.312). Catalysed by 2-hydroxy-4-carboxymuconate semialdehyde hemiacetal dehydrogenase: CATMQ487_08090.
- Phenol => 4-Hydroxybenzoate. 4-Hydroxybenzoate <=> Phenol + CO2 (R01238, EC 4.1.1.61). Catalysed by flavin prenyltransferase: ubiX (CATMQ487_12530).
- epsilon-Caprolactone => 6-Hydroxyhexanoic acid. epsilon-Caprolactone + H2O <=> 6-Hydroxyhexanoic acid (R03751, EC 3.1.1.17). Catalysed by gluconolactonase: CATMQ487_35040.
- 3,4-Dihydroxy-9,10-secoandrosta-1,3,5(10)-triene-9,17-dione => 3-Hydroxy-5,9,17-trioxo-4,5:9,10-disecoandrosta-1(10),2-dien-4-oate. 3,4-Dihydroxy-9,10-secoandrosta-1,3,5(10)-triene-9,17-dione + Oxygen <=> 3-Hydroxy-5,9,17-trioxo-4,5:9,10-disecoandrosta-1(10),2-dien-4-oate (R04597, EC 1.13.11.25). Catalysed by 3,4-dihydroxy-9,10-secoandrosta-1,3,5(10)-triene-9,17-dione 4,5-dioxygenase: hsaC (CATMQ487_32170).
- 3-Hydroxy-5,9,17-trioxo-4,5:9,10-disecoandrosta-1(10),2-dien-4-oate => 3-[(3aS,4S,7aS)-7a-Methyl-1,5-dioxo-octahydro-1H-inden-4-yl]propanoate. 3-Hydroxy-5,9,17-trioxo-4,5:9,10-disecoandrosta-1(10),2-dien-4-oate + H2O <=> 3-[(3aS,4S,7aS)-7a-Methyl-1,5-dioxo-octahydro-1H-inden-4-yl]propanoate + (2Z,4Z)-2-Hydroxyhexa-2,4-dienoate (R09883, EC 3.7.1.17). Catalysed by 4,5:9,10-diseco-3-hydroxy-5,9,17-trioxoandrosta-1(10),2-diene-4-oate hydrolase: mhpC (CATMQ487_29910).
- 3-Vinylcatechol => 2-Hydroxy-6-oxoocta-2,4,7-trienoate. 3-Vinylcatechol + Oxygen <=> 2-Hydroxy-6-oxoocta-2,4,7-trienoate (R05404, EC 1.13.11.2). Catalysed by catechol 2,3-dioxygenase: CATMQ487_04140, CATMQ487_17540.
- 2-Hydroxy-6-oxoocta-2,4,7-trienoate => Acrylic acid + 2-Hydroxy-2,4-pentadienoate. 2-Hydroxy-6-oxoocta-2,4,7-trienoate + H2O <=> 2-Hydroxy-2,4-pentadienoate + Acrylic acid (R05362, EC 3.7.1.9). Catalysed by 2-hydroxymuconate-semialdehyde hydrolase: CATMQ487_04090.
- 3-(3-Hydroxyphenyl)propanoic acid => 3-(2,3-Dihydroxyphenyl)propanoate. 3-(3-Hydroxyphenyl)propanoic acid + Oxygen + NADH + H+ <=> 3-(2,3-Dihydroxyphenyl)propanoate + H2O + NAD+ (R06786, EC 1.14.13.127). Catalysed by 3-(3-hydroxy-phenyl)propionate hydroxylase: CATMQ487_16280, CATMQ487_23390, mhpA_1, mhpA_2.
- 3-(2,3-Dihydroxyphenyl)propanoate => 2-Hydroxy-6-oxonona-2,4-diene-1,9-dioate. 3-(2,3-Dihydroxyphenyl)propanoate + Oxygen <=> 2-Hydroxy-6-oxonona-2,4-diene-1,9-dioate (R04376, EC 1.13.11.16). Catalysed by 2,3-dihydroxyphenylpropionate 1,2-dioxygenase: mhpB.
- Phenylpropanoate => cis-3-(Carboxy-ethyl)-3,5-cyclo-hexadiene-1,2-diol. Phenylpropanoate + Oxygen + NADH + H+ <=> cis-3-(Carboxy-ethyl)-3,5-cyclo-hexadiene-1,2-diol + NAD+ (R06782, EC 1.14.12.19). Catalysed by 3-phenylpropionate/trans-cinnamate dioxygenase ferredoxin reductase component: CATMQ487_08150.
- 1-Hydroxymethylnaphthalene => 1-Naphthaldehyde. 1-Hydroxymethylnaphthalene + NAD+ <=> 1-Naphthaldehyde + NADH + H+ (R06917, EC 1.1.1.1). Catalysed by S-(hydroxymethyl)glutathione dehydrogenase / alcohol dehydrogenase: adhC1 (CATMQ487_04710); alcohol dehydrogenase, propanol-preferring: CATMQ487_06250.
- (2-Naphthyl)methanol => 2-Naphthaldehyde. (2-Naphthyl)methanol + NAD+ <=> 2-Naphthaldehyde + NADH + H+ (R06927, EC 1.1.1.1). Catalysed by S-(hydroxymethyl)glutathione dehydrogenase / alcohol dehydrogenase: adhC1; alcohol dehydrogenase, propanol-preferring: CATMQ487_06250.

Modules complete in this genome:
- Homoprotocatechuate degradation, homoprotocatechuate => 2-oxohept-3-enedioate (M00533)
- Benzoate degradation, cyclohexanecarboxylic acid =>pimeloyl-CoA (M00540)
- Benzene degradation, benzene => catechol (M00548)
- Catechol meta-cleavage, catechol => acetyl-CoA / 4-methylcatechol => propanoyl-CoA (M00569)
